Organism: Rattus norvegicus
Category: Metabolic

Summary:
A triglyceride (TG, triacylglycerol, TAG, or triacylglyceride) is an ester derived from glycerol and three fatty acids. Triglycerides are the main constituents of body fat in humans and other animals, as well as vegetable fat. They are also present in the blood to enable the bidirectional transference of adipose fat and blood glucose from the liver, and are a major component of human skin oils (Wikipedia). De novo biosynthesis of triglycerides is also known as the phosphatidic acid pathway, and it is mainly associated with the liver and adipose tissue. All membrane-localized enzymes are coloured dark green in the image. First, dihydroxyacetone phosphate (or glycerone phosphate) from glycolysis is used by the cytosolic enzyme glycerol-3-phosphate dehydrogenase [NAD(+)] to synthesize sn-glycerol 3-phosphate. Second, the mitochondrial outer membrane enzyme glycerol-3-phosphate acyltransferase esterifies an acyl-group to the sn-1 position of sn-glycerol 3-phosphate to form 1-acyl-sn-glycerol 3-phosphate (lysophosphatidic acid or LPA). The next three steps are localized to the endoplasmic reticulum membrane. The enzyme 1-acyl-sn-glycerol-3-phosphate acyltransferase converts LPA into phosphatidic acid (1,2-diacyl-sn-glycerol 3-phosphate) by esterifying an acyl-group to the sn-2 position of the glycerol backbone. Next, magnesium-dependent phosphatidate phosphatase catalyzes the conversion of phosphatidic acid into diacylglycerol. Last, the enzyme diacylglycerol O-acyltransferase synthesizes triacylglycerol from diacylglycerol and a fatty acyl-CoA.

Proteins:
Glycerol-3-phosphate dehydrogenase [NAD(+)] (Gpd1l, D3ZAP9); Glycerol-3-phosphate acyltransferase 2, mitochondrial (Gpat2, D3ZI76); 1-acylglycerol-3-phosphate O-acyltransferase 1; Lipin 2; Diacylglycerol O-acyltransferase 1 (Dgat1, Q9ERM3)

Metabolites:
Coenzyme A; DG(16:0/16:1(9Z)/0:0); Dihydroxyacetone phosphate; Glycerol 3-phosphate; Hydrogen Ion; LPA(16:0/0:0); NAD; NADH; PA(16:0/16:1(9Z)); Palmitoleyl-CoA; Palmityl-CoA; Phosphate; TG(16:0/16:1(9Z)/16:1(9Z))[iso3]; Water

Reactions:
1. NADH + Dihydroxyacetone phosphate + Hydrogen Ion => NAD + Glycerol 3-phosphate; catalysed by Glycerol-3-phosphate dehydrogenase [NAD(+)], cytoplasmic (Gpd1l)
2. Palmityl-CoA + Glycerol 3-phosphate => Coenzyme A + LPA(16:0/0:0); catalysed by Glycerol-3-phosphate acyltransferase 2, mitochondrial (Gpat2)
3. Transport: LPA(16:0/0:0) [Mitochondrial Outer Membrane] => LPA(16:0/0:0) [Endoplasmic Reticulum Membrane]
4. LPA(16:0/0:0) + Palmitoleyl-CoA => Coenzyme A + PA(16:0/16:1(9Z)); catalysed by 1-acylglycerol-3-phosphate O-acyltransferase 1
5. Water + PA(16:0/16:1(9Z)) => DG(16:0/16:1(9Z)/0:0) + Phosphate; catalysed by Lipin 2
6. DG(16:0/16:1(9Z)/0:0) + Palmitoleyl-CoA => Coenzyme A + TG(16:0/16:1(9Z)/16:1(9Z))[iso3]; catalysed by Diacylglycerol O-acyltransferase (Dgat1)

Linked pathways:
Glycolysis via Dihydroxyacetone phosphate

Pathway: De Novo Triacylglycerol Biosynthesis TG(16:0/16:1(9Z)/16:1(9Z)) (SMP0089160, PW090180)